AGORA2 Streptococcus pneumoniae GA54354: Nucleotide salvage pathway
Organism: Streptococcus pneumoniae GA54354
4 reactions and 4 genes.

reaction | equation | compartment | EC | gene rule | PMID
Adenine Phosphoribosyltransferase | Adenine + 5-Phospho-alpha-D-ribose 1-diphosphate -> AMP + Diphosphate | cytosol | 2.4.2.7, 2.4.2.8 | CN62_RS10400 | -
Guanine Phosphoribosyltransferase | Guanine + 5-Phospho-alpha-D-ribose 1-diphosphate -> GMP + Diphosphate | cytosol | 2.4.2.22, 2.4.2.7, 2.4.2.8 | CN62_RS13890 | -
Hypoxanthine Phosphoribosyltransferase (Hypoxanthine) | Hypoxanthine + 5-Phospho-alpha-D-ribose 1-diphosphate -> IMP + Diphosphate | cytosol | 2.4.2.8 | CN62_RS13890 | -
uracil phosphoribosyltransferase | 5-Phospho-alpha-D-ribose 1-diphosphate + uracil -> Diphosphate + UMP | cytosol | 2.4.2.9 | CN62_RS09115 and (CN62_RS06750 or CN62_RS09115) | -